Organism: Neisseria gonorrhoeae FA 1090
Category: Metabolite Pathway / Metabolic
Propagated by homology from SMP0000953

Description:
The metabolism of porphyrin begins with with glutamic acid being processed by an ATP-driven glutamyl-tRNA synthetase by interacting with hydrogen ion and tRNA(Glu), resulting in amo, pyrophosphate and L-glutamyl-tRNA(Glu) Glutamic acid. Glutamic acid can be obtained as a result of L-glutamate metabolism pathway, glutamate / aspartate : H+ symporter GltP, glutamate:sodium symporter or a glutamate / aspartate ABC transporter . L-glutamyl-tRNA(Glu) Glutamic acid interacts with a NADPH glutamyl-tRNA reductase resulting in a NADP, a tRNA(Glu) and a (S)-4-amino-5-oxopentanoate. This compound interacts with a glutamate-1-semialdehyde aminotransferase resulting a 5-aminolevulinic acid. This compound interacts with a porphobilinogen synthase resulting in a hydrogen ion, water and porphobilinogen. The latter compound interacts with water resulting in hydroxymethylbilane synthase resulting in ammonium, and hydroxymethylbilane. Hydroxymethylbilane can either be dehydrated to produce uroporphyrinogen I or interact with a uroporphyrinogen III synthase resulting in a water molecule and a uroporphyrinogen III. Uroporphyrinogen I interacts with hydrogen ion through a uroporphyrinogen decarboxylase resulting in a carbon dioxide and a coproporphyrinogen I Uroporphyrinogen III can be metabolized into precorrin by interacting with a S-adenosylmethionine through a siroheme synthase resulting in hydrogen ion, an s-adenosylhomocysteine and a precorrin-1. On the other hand, Uroporphyrinogen III interacts with hydrogen ion through a uroporphyrinogen decarboxylase resulting in a carbon dioxide and a Coproporphyrinogen III. Precorrin-1 reacts with a S-adenosylmethionine through a siroheme synthase resulting in a S-adenosylhomocysteine and a Precorrin-2. The latter compound is processed by a NAD dependent uroporphyrin III C-methyltransferase [multifunctional] resulting in a NADH and a sirohydrochlorin. This compound then interacts with Fe 2+ uroporphyrin III C-methyltransferase [multifunctional] resulting in a hydrogen ion and a siroheme. The siroheme is then processed in sulfur metabolism pathway. Uroporphyrinogen III can be processed in anaerobic or aerobic condition. Anaerobic: Uroporphyrinogen III interacts with an oxygen molecule, a hydrogen ion through a coproporphyrinogen III oxidase resulting in water, carbon dioxide and protoporphyrinogen IX. The latter compound then interacts with an 3 oxygen molecule through a protoporphyrinogen oxidase resulting in 3 hydrogen peroxide and a Protoporphyrin IX Aerobic: Uroporphyrinogen III reacts with S-adenosylmethionine through a coproporphyrinogen III dehydrogenase resulting in carbon dioxide, 5-deoxyadenosine, L-methionine and protoporphyrinogen IX. The latter compound interacts with a meanquinone through a protoporphyrinogen oxidase resulting in protoporphyrin IX. The protoporphyrin IX interacts with Fe 2+ through a ferrochelatase resulting in a hydrogen ion and a ferroheme b. The ferroheme b can either be incorporated into the oxidative phosphorylation as a cofactor of the enzymes involved in that pathway or it can interact with hydrogen peroxide through a catalase HPII resulting in a heme D. Heme D can then be incorporated into the oxidative phosphyrlation pathway as a cofactor of the enzymes involved in that pathway. Ferroheme b can also interact with water and a farnesyl pyrophosphate through a heme O synthase resulting in a release of pyrophosphate and heme O. Heme O is then incorporated into the Oxidative phosphorylation pathway.

Pathway: Porphyrin Metabolism (SMP0441380)